One subsystem of 166486.0 (lanl/friendlyNets), a genome-scale metabolic model of Roseburia intestinalis: 4 reactions and 8 genes.
The model file names no subsystems; reactions are grouped by the subsystem or pathway that their identifiers have in BiGG, VMH, KEGG or MetaCyc, so a group may be only a fragment of its pathway.

1. (3R)-3-Hydroxybutanoyl-CoA hydro-lyase, EC 4.2.1.55
   (R)-3-Hydroxybutanoyl-CoA <=> Crotonyl-CoA + H2O  (cytosol)
   Genes: UQT29794.1

2. (R,R)-tartrate hydro-lyase (oxaloacetate-forming), EC 4.2.1.32
   Tartrate => H2O + Oxaloacetate  (cytosol)
   Genes: UQT30620.1 or UQT30706.1 or UQT30621.1 or UQT30705.1

3. 4-hydroxy-2-oxoglutarate glyoxylate-lyase (pyruvate-forming), EC 4.1.3.16, 4.1.3.42
   4-Hydroxy-2-oxoglutarate <=> Glyoxalate + Pyruvate  (cytosol)
   Genes: UQT31569.1 and UQT31569.1

4. 2-Phosphoglycolate phosphohydrolase, EC 3.1.3.18
   2-Phosphoglycolate + H2O => Glycolate + Phosphate  (cytosol)
   Genes: UQT29226.1 or UQT30277.1

Genes: UQT29794.1, UQT30620.1, UQT30706.1, UQT30621.1, UQT30705.1, UQT31569.1, UQT29226.1, UQT30277.1

Subsystem: Glyoxylate and dicarboxylate metabolism